filtered-Reactions.tbl (DriesClose/Validation-PaRMMoSaHN): pentose phosphate pathway (oxidative branch) I
Organism: an organism or community that the file does not name
6 reactions and 3 genes.

1. D-glucose-6-phosphate:NADP+ 1-oxidoreductase, EC 1.1.1.49
   NADP + D-glucose-6-phosphate ⇌ H+ + NADPH + 6-phospho-D-glucono-1-5-lactone  (cytosol)
   Genes: EABAIN_12195

2. 6-Phospho-D-glucono-1,5-lactone lactonohydrolase, EC 3.1.1.31
   H2O + 6-phospho-D-glucono-1-5-lactone → H+ + 6-Phospho-D-gluconate  (cytosol)
   Genes: EABAIN_11845

3. 6-Phospho-D-gluconate:NADP+ 2-oxidoreductase (decarboxylating), EC 1.1.1.44
   NADP + 6-Phospho-D-gluconate → CO2 + NADPH + D-Ribulose5-phosphate  (cytosol)
   Genes: EABAIN_03180

4. rxn11040, EC 1.1.1.44
   NAD + 6-Phospho-D-gluconate → CO2 + NADH + D-Ribulose5-phosphate  (cytosol)
   Genes: EABAIN_03180

5. beta-D-Glucose-6-phosphate:NADP+ 1-oxoreductase, EC 1.1.1.49
   NADP + beta-D-Glucose 6-phosphate ⇌ H+ + NADPH + 6-phospho-D-glucono-1-5-lactone  (cytosol)
   Genes: EABAIN_12195

6. D-glucose-6-phosphate:NADP+ 1-oxidoreductase, EC 1.1.1.49
   NADP + 6-O-phosphonato-alpha-D-glucopyranose ⇌ H+ + NADPH + 6-phospho-D-glucono-1-5-lactone  (cytosol)
   Genes: EABAIN_12195